One subsystem of JCP8151B.KEGGprot (emmamglass/reconstructor), a genome-scale metabolic model of an organism or community that the file does not name: 4 reactions and 3 genes.
The model file names no subsystems; reactions are grouped by the subsystem or pathway that their identifiers have in BiGG, VMH, KEGG or MetaCyc, so a group may be only a fragment of its pathway.
Identifiers like asx:CDL62_16360 are KEGG genes, often of other species, which seem to stand in for this genome's matching genes.

- Butanal + NADH + H+ <-> n-Butanol + NAD in the cytosol. rxn02527 (EC 1.1.1.-), encoded by asx:CDL62_16360.
- NADPH + H+ + Butanal <-> NADP + n-Butanol in the cytosol. ENZRXN-201-RXN (EC 1.1.1.-), encoded by asx:CDL62_16360.
- NAD + CoA + Butanal <-> Butyryl-CoA + NADH + H+ in the cytosol. butanal dehydrogenase (EC 1.2.1.10, 1.2.1.57, 1.2.1.87), encoded by gvh:HMPREF9231_0240.
- 4-Oxobutanoate + NADH + H+ <-> 4-Hydroxybutanoate + NAD in the cytosol. 4-Hydroxybutanoate:NAD+ oxidoreductase (EC 1.1.1.61, 1.2.1.16), encoded by gvh:HMPREF9231_0570.

Subsystem: Butanoate metabolism